AGORA2 Enterococcus faecium EnGen0316: Peptide metabolism
Organism: Enterococcus faecium EnGen0316
18 reactions and 3 genes.

1. Hydrolysis of L-alanyl-L-aspartate (ALAASP1c), EC 3.4.11.23
   L-alanyl-L-aspartate + H2O <-> L-alanine + L-aspartate  (cytosol)
   Genes: UKG_RS08115 or UKG_RS07595 or UKG_RS12835
   MetaNetX MNXR63966

2. Hydrolysis of L-alanyl-L-glutamine (ALAGLN1c), EC 3.4.11.23
   L-alanyl-L-glutamine + H2O <-> L-alanine + L-glutamine  (cytosol)
   Genes: UKG_RS08115 or UKG_RS07595 or UKG_RS12835
   MetaNetX MNXR63967

3. Hydrolysis of L-alanyl-L-glutamate (ALAGLU1c), EC 3.4.11.23
   L-alanyl-L-glutamate + H2O <-> L-alanine + L-glutamate  (cytosol)
   Genes: UKG_RS08115 or UKG_RS07595 or UKG_RS12835
   MetaNetX MNXR46338

4. Hydrolysis of L-alanylglycine (ALAGLY1c), EC 3.4.11.23
   L-alanylglycine + H2O <-> L-alanine + Glycine  (cytosol)
   Genes: UKG_RS08115 or UKG_RS07595 or UKG_RS12835
   MetaNetX MNXR63968

5. Hydrolysis of L-alanyl-L-histidine (ALAHIS1c), EC 3.4.11.23
   L-alanyl-L-histidine + H2O <-> L-alanine + L-histidine  (cytosol)
   Genes: UKG_RS08115 or UKG_RS07595 or UKG_RS12835
   MetaNetX MNXR63969

6. Hydrolysis of L-alanyl-L-leucine (ALALEU1c), EC 3.4.11.23
   L-alanyl-L-leucine + H2O <-> L-alanine + L-leucine  (cytosol)
   Genes: UKG_RS08115 or UKG_RS07595 or UKG_RS12835
   MetaNetX MNXR14387

7. Hydrolysis of L-alanyl-L-threonine (ALATHR1c), EC 3.4.11.23
   L-alanyl-L-threonine + H2O <-> L-alanine + L-threonine  (cytosol)
   Genes: UKG_RS08115 or UKG_RS07595 or UKG_RS12835
   MetaNetX MNXR80879

8. Hydrolysis of L-methionyl-L-alanine (METALA1c), EC 3.4.11.23
   H2O + L-methionyl-L-alanine <-> L-alanine + L-methionine  (cytosol)
   Genes: UKG_RS08115 or UKG_RS07595 or UKG_RS12835
   MetaNetX MNXR80876

9. Hydrolysis of Glycyl-L-methionine (GLYMET1c), EC 3.4.11.23
   Glycyl-L-methionine + H2O <-> Glycine + L-methionine  (cytosol)
   Genes: UKG_RS08115 or UKG_RS07595 or UKG_RS12835
   MetaNetX MNXR63965

10. Hydrolysis of Glycyl-L-asparagine (GLYASN1c), EC 3.4.11.23
   Glycyl-L-asparagine + H2O <-> L-asparagine + Glycine  (cytosol)
   Genes: UKG_RS08115 or UKG_RS07595 or UKG_RS12835
   MetaNetX MNXR63971

11. Hydrolysis of Glycyl-L-aspartate (GLYASP1c), EC 3.4.11.23
   Glycyl-L-aspartate + H2O <-> L-aspartate + Glycine  (cytosol)
   Genes: UKG_RS08115 or UKG_RS07595 or UKG_RS12835
   MetaNetX MNXR63975

12. Hydrolysis of Glycyl-L-glutamine (GLYGLN1c), EC 3.4.11.23
   Glycyl-L-glutamine + H2O <-> L-glutamine + Glycine  (cytosol)
   Genes: UKG_RS08115 or UKG_RS07595 or UKG_RS12835
   MetaNetX MNXR63972

13. Hydrolysis of Glycyl-L-glutamate (GLYGLU1c), EC 3.4.11.23
   Glycyl-L-glutamate + H2O <-> L-glutamate + Glycine  (cytosol)
   Genes: UKG_RS08115 or UKG_RS07595 or UKG_RS12835
   MetaNetX MNXR63973

14. Hydrolysis of Glycylleucine (GLYLEUHYDROc), EC 3.4.11.2
   Glycylleucine + H2O <-> Glycine + L-leucine  (cytosol)
   Genes: UKG_RS08115 or UKG_RS07595 or UKG_RS12835
   MetaNetX MNXR100349

15. Hydrolysis of Glycylphenylalanine (GLYPHEHYc), EC 3.4.11.2
   Glycylphenylalanine + H2O <-> Glycine + L-phenylalanine  (cytosol)
   Genes: UKG_RS08115 or UKG_RS07595 or UKG_RS12835
   MetaNetX MNXR100357

16. Hydrolysis of Prolylglycine (GLYPROPRO1c), EC 3.4.13.18
   Glycylproline + H2O <-> Glycine + L-proline  (cytosol)
   Genes: UKG_RS08115 or UKG_RS07595 or UKG_RS12835
   MetaNetX MNXR100360

17. Hydrolysis of Glycyl-L-tyrosine (GLYTYR1c), EC 3.4.11.23
   Glycyl-L-tyrosine + H2O <-> Glycine + L-tyrosine  (cytosol)
   Genes: UKG_RS08115 or UKG_RS07595 or UKG_RS12835
   MetaNetX MNXR29607

18. Gly-Cys aminopeptidase (AMPTASEGC)
   Gly-Cys + H2O -> L-cysteine + Glycine  (cytosol)
   Genes: UKG_RS08115 or UKG_RS07595 or UKG_RS12835
   MetaNetX MNXR29604